Pathway: Sulfur cycle - Streptomyces marincola
KEGG pathway smao01320
Organism: Streptomyces marincola (Prokaryotes > Bacteria > Actinomycetota > Streptomyces)
Projected from a reference pathway through KEGG orthologs, so not all of it need apply to this organism.
Class: Pathway map

Assimilatory sulfate reduction, sulfate => H2S (module M00176, complete in this genome)
(1) Sulfate => Adenylyl sulfate. ATP + Sulfate <=> Diphosphate + Adenylyl sulfate (R00529, EC 2.7.7.4). Catalysed by sulfate adenylyltransferase subunit 1: CAG99_03435; sulfate adenylyltransferase subunit 2: CAG99_03430.
(2) Adenylyl sulfate => 3'-Phosphoadenylyl sulfate. ATP + Adenylyl sulfate <=> ADP + 3'-Phosphoadenylyl sulfate (R00509, EC 2.7.1.25). Catalysed by adenylylsulfate kinase: CAG99_03425.
(3) 3'-Phosphoadenylyl sulfate => Sulfite. Thioredoxin + 3'-Phosphoadenylyl sulfate <=> Thioredoxin disulfide + Sulfite + Adenosine 3',5'-bisphosphate (R02021, EC 1.8.4.8). Catalysed by phosphoadenosine phosphosulfate reductase: CAG99_03420.
(4) Sulfite => Hydrogen sulfide. Hydrogen sulfide + 6 Oxidized ferredoxin + 3 H2O <=> Sulfite + 6 Reduced ferredoxin + 6 H+ (R00859, EC 1.8.7.1). Catalysed by sulfite reductase (ferredoxin): CAG99_03410.

Further reactions
Hydrogen sulfide => L-Cysteine. O-Acetyl-L-serine + Hydrogen sulfide <=> L-Cysteine + Acetate (R00897, EC 2.5.1.47). Catalysed by cysteine synthase: CAG99_09885, CAG99_14355.

Other genes on the map
CAG99_00125: hypothetical protein [K16937; EC 1.8.5.2]
CAG99_09015: hypothetical protein [K16937; EC 1.8.5.2]

Modules complete in this genome
Cysteine biosynthesis, serine => cysteine (M00021)
Assimilatory sulfate reduction, sulfate => H2S (M00176)
